# Cardiolipin Biosynthesis CL(11:0/a-17:0/i-17:0/24:0) (SMP0186522)

Organism: Homo sapiens
Category: Metabolite Pathway / Metabolic

## Summary
Cardiolipin (CL) is an important component of the inner mitochondrial membrane where it constitutes about 20% of the total lipid composition. It is essential for the optimal function of numerous enzymes that are involved in mitochondrial energy metabolism (Wikipedia). Cardiolipin biosynthesis occurs mainly in the mitochondria, but there also exists an alternative synthesis route for CDP-diacylglycerol that takes place in the endoplasmic reticulum. This second route may supplement this pathway. All membrane-localized enzymes are coloured dark green in the image. First, dihydroxyacetone phosphate (or glycerone phosphate) from glycolysis is used by the cytosolic enzyme glycerol-3-phosphate dehydrogenase [NAD(+)] to synthesize sn-glycerol 3-phosphate. Second, the mitochondrial outer membrane enzyme glycerol-3-phosphate acyltransferase esterifies an acyl-group to the sn-1 position of sn-glycerol 3-phosphate to form 1-acyl-sn-glycerol 3-phosphate (lysophosphatidic acid or LPA). Third, the enzyme 1-acyl-sn-glycerol-3-phosphate acyltransferase converts LPA into phosphatidic acid (PA or 1,2-diacyl-sn-glycerol 3-phosphate) by esterifying an acyl-group to the sn-2 position of the glycerol backbone. PA is then transferred to the inner mitochondrial membrane to continue cardiolipin synthesis. Fourth, magnesium-dependent phosphatidate cytidylyltransferase catalyzes the conversion of PA into CDP-diacylglycerol. Fifth, CDP-diacylglycerol--glycerol-3-phosphate 3-phosphatidyltransferase synthesizes phosphatidylglycerophosphate (PGP). Sixth, phosphatidylglycerophosphatase and protein-tyrosine phosphatase dephosphorylates PGP to form phosphatidylglycerol (PG). Last, cardiolipin synthase catalyzes the synthesis of cardiolipin by transferring a phosphatidyl group from a second CDP-diacylglycerol to PG. It requires a divalent metal cation cofactor.

## References
PMID 16678169, PMID 21173190, PMID 22409430, PMID 16460752, PMID 24549054, PMID 7772607, PMID 14702039, PMID 17974005